Arginine and proline metabolism in an organism or community that the file does not name
Subsystem of SRR9206474.asm1 (Gibbons-Lab/2021_microbiome_course_data), a genome-scale metabolic model of an organism or community that the file does not name. It holds 31 reactions and 20 genes.
The model file names no subsystems; reactions are grouped by the subsystem or pathway that their identifiers have in BiGG, VMH, KEGG or MetaCyc, so a group may be only a fragment of its pathway.

1. 4-aminobutyrate transaminase (ABTA), EC 2.6.1.19
   4-Aminobutanoate + 2-Oxoglutarate -> L-Glutamate + Succinic semialdehyde  (cytosol)
   Genes: k141_519_13
   Rhea 23352, 23353; KEGG R01648; MetaNetX MNXR95186

2. Acetylornithine transaminase (ACOTA), EC 2.6.1.11
   N2-Acetyl-L-ornithine + 2-Oxoglutarate <-> N-Acetyl-L-glutamate 5-semialdehyde + L-Glutamate  (cytosol)
   Genes: k141_519_13
   Rhea 18049, 18050; KEGG R02283; MetaNetX MNXR95388

3. N-acetyl-g-glutamyl-phosphate reductase (AGPR), EC 1.2.1.38
   N-Acetyl-L-glutamate 5-semialdehyde + NADP+ + Phosphate <-> N-Acetyl-L-glutamyl 5-phosphate + H+ + NADPH  (cytosol)
   Genes: k141_519_12
   Rhea 21588, 21589; KEGG R03443; MetaNetX MNXR95530

4. N-acetylornithine deacetylase (NACODA)
   N-Acetyl-L-glutamate 5-semialdehyde + H2O -> Acetate + L-Glutamate 5-semialdehyde  (cytosol)
   Genes: k141_606_175
   Rhea 30503, 30504; MetaNetX MNXR101860

5. L-glutamate 5-semialdehyde dehydratase (spontaneous) (G5SADs)
   L-Glutamate 5-semialdehyde -> 1-Pyrroline-5-carboxylate + H2O + H+  (cytosol)
   Genes: none (spontaneous)
   Rhea 28234, 28235; KEGG R03314; MetaNetX MNXR99897

6. Pyrroline-5-carboxylate reductase (P5CR), EC 1.5.1.2
   1-Pyrroline-5-carboxylate + 2 H+ + NADPH -> NADP+ + L-Proline  (cytosol)
   Genes: k141_519_14
   Rhea 14109, 14110; KEGG R01251; MetaNetX MNXR102302

7. Pyrroline-5-carboxylate reductase(nadh) (P5CRx), EC 1.5.1.2, 1.5.99.8
   1-Pyrroline-5-carboxylate + 2 H+ + NADH -> NAD+ + L-Proline  (cytosol)
   Genes: k141_519_14
   Rhea 14105, 14106; KEGG R01248; MetaNetX MNXR102303

8. Ornithine transaminase (ORNTA), EC 2.6.1.13
   2-Oxoglutarate + Ornithine <-> L-Glutamate 5-semialdehyde + L-Glutamate  (cytosol)
   Genes: k141_519_13
   Rhea 25160, 25161; KEGG R00667; MetaNetX MNXR102220

9. Glutamate 5-kinase (GLU5K), EC 2.7.2.11
   ATP + L-Glutamate -> ADP + L-Glutamate 5-phosphate  (cytosol)
   Genes: k141_1100_27 or k141_1100_28
   Rhea 14877, 14878; KEGG R00239; MetaNetX MNXR100277

10. Glutamate-5-semialdehyde dehydrogenase (G5SD), EC 1.2.1.41
   L-Glutamate 5-phosphate + H+ + NADPH -> L-Glutamate 5-semialdehyde + NADP+ + Phosphate  (cytosol)
   Genes: k141_1100_27
   Rhea 19541, 19542; KEGG R03313; MetaNetX MNXR99896

11. Glutamate 5 semialdehyde dehydrogenase (G5SD2), EC 1.2.1.41
   L-Glutamate 5-phosphate + H+ + NADH -> L-Glutamate 5-semialdehyde + NAD+ + Phosphate  (cytosol)
   Genes: k141_1100_27
   MetaNetX MNXR99898

12. Acetylglutamate kinase (ACGK), EC 2.7.2.8
   N-Acetyl-L-glutamate + ATP -> N-Acetyl-L-glutamyl 5-phosphate + ADP  (cytosol)
   Genes: k141_606_129
   Rhea 14629, 14630; KEGG R02649; MetaNetX MNXR95256

13. Acetylornithine deacetylase (ACODA), EC 3.5.1.14, 3.5.1.16
   N2-Acetyl-L-ornithine + H2O -> Acetate + Ornithine  (cytosol)
   Genes: k141_336_99 or k141_606_175
   Rhea 15941, 15942; KEGG R00669; MetaNetX MNXR95377

14. Ornithine carbamoyltransferase (OCBT), EC 2.1.3.3
   Carbamoyl phosphate + Ornithine <-> L-Citrulline + H+ + Phosphate  (cytosol)
   Genes: k141_1100_26
   Rhea 19513, 19514; KEGG R01398; MetaNetX MNXR102137

15. Argininosuccinate synthase (ARGSS), EC 6.3.4.5
   L-Aspartate + ATP + L-Citrulline -> AMP + N(omega)-(L-Arginino)succinate + H+ + Diphosphate  (cytosol)
   Genes: k141_1100_42 or k141_519_11
   Rhea 10932, 10933; KEGG R01954; MetaNetX MNXR138060

16. Argininosuccinate lyase (ARGSL), EC 4.3.2.1
   N(omega)-(L-Arginino)succinate <-> L-Arginine + Fumarate  (cytosol)
   Genes: k141_1100_42
   Rhea 24020, 24021; KEGG R01086; MetaNetX MNXR138059

17. Arginine decarboxylase (ARGDC), EC 4.1.1.19
   L-Arginine + H+ -> Agmatine + CO2  (cytosol)
   Genes: k141_606_128
   Rhea 17641, 17642; KEGG R00566; MetaNetX MNXR95940

18. L Arginine pyruvate transaminase (ARUH), EC 2.6.1.84
   L-Arginine + Pyruvate <-> 2-Oxoarginine + L-Alanine  (cytosol)
   Genes: k141_1175_13
   Rhea 13833, 13834; KEGG R08197; MetaNetX MNXR96038

19. Adenosylmethionine decarboxylase (ADMDC), EC 4.1.1.50
   S-Adenosyl-L-methionine + H+ -> S-Adenosylmethioninamine + CO2  (cytosol)
   Rhea 15981, 15982; KEGG R00178; MetaNetX MNXR95455

20. Spermidine synthase (SPMS), EC 2.5.1.16
   S-Adenosylmethioninamine + Putrescine -> 5-Methylthioadenosine + H+ + Spermidine  (cytosol)
   Rhea 12721, 12722; KEGG R01920; MetaNetX MNXR95860

21. Methylthioadenosine nucleosidase (MTAN), EC 3.2.2.16, 3.2.2.9
   5-Methylthioadenosine + H2O -> 5-Methylthio-D-ribose + Adenine  (cytosol)
   Genes: k141_1682_2
   Rhea 13617, 13618; KEGG R01401; MetaNetX MNXR101744

22. 5-methylthioribose kinase (MTRK), EC 2.7.1.100
   5-Methylthio-D-ribose + ATP -> 5-Methylthio-5-deoxy-D-ribose 1-phosphate + ADP + H+  (cytosol)
   Rhea 22312, 22313; KEGG R04143; MetaNetX MNXR101760

23. 5-methylthioribose-1-phosphate isomerase (MTRI), EC 5.3.1.23
   5-Methylthio-5-deoxy-D-ribose 1-phosphate <-> 5-Methylthio-5-deoxy-D-ribulose 1-phosphate  (cytosol)
   Rhea 19989, 19990; KEGG R04420; MetaNetX MNXR101759

24. 5-Methylthio-5-deoxy-D-ribulose 1-phosphate dehydratase (MDRPD), EC 4.2.1.109
   5-Methylthio-5-deoxy-D-ribulose 1-phosphate -> 2,3-diketo-5-methylthio-1-phosphopentane + H2O  (cytosol)
   Rhea 15549, 15550; KEGG R07392; MetaNetX MNXR125830

25. Aminopeptidase (pro-gly) (AMPTASEPG)
   H2O + L-Prolinylglycine -> Glycine + L-Proline  (cytosol)
   Genes: k141_709_30
   Rhea 28799, 28800; MetaNetX MNXR95829

26. Arginine decarboxylase (ARGDCpp), EC 4.1.1.19
   L-Arginine + H+ -> Agmatine + CO2  (periplasm)
   Genes: k141_606_128
   Rhea 17641, 17642; KEGG R00566; MetaNetX MNXR95940

27. Carbamoyl-phosphate synthase (glutamine-hydrolysing) (CBPS), EC 6.3.5.5
   2 ATP + L-Glutamine + H2O + Bicarbonate -> 2 ADP + Carbamoyl phosphate + L-Glutamate + 2 H+ + Phosphate  (cytosol)
   Genes: k141_3174_37 or k141_3174_38 or (k141_3174_37 and k141_3174_38) or (k141_3174_38 and k141_484_44)
   Rhea 18633, 18634; KEGG R00575; MetaNetX MNXR96485

28. Trans-4-Hydroxy-L-proline:NAD+ 5-oxidoreductase Arginine and proline metabolism EC:1.5.1.2 (HPROx), EC 1.5.1.12
   Trans 4 Hydroxy L proline + NAD+ <-> L 1 Pyrroline 3 hydroxy 5 carboxylate + 2 H+ + NADH  (cytosol)
   KEGG R03291; MetaNetX MNXR100698

29. L-1-pyrroline-3-hydroxy-5-carboxylate dehydrogenase (PHCD), EC 1.2.1.88, 1.5.1.12
   L 1 Pyrroline 3 hydroxy 5 carboxylate + 2 H2O + NAD+ -> L erythro 4 Hydroxyglutamate + H+ + NADH  (cytosol)
   Rhea 31155, 31156; KEGG R04444; MetaNetX MNXR102616

30. L erythro 4 Hydroxyglutamate2 oxoglutarate aminotransferase (EHGLAT), EC 2.6.1.23
   2-Oxoglutarate + L erythro 4 Hydroxyglutamate -> 4 Hydroxy 2 oxoglutarate + L-Glutamate  (cytosol)
   Genes: k141_1175_13 or k141_1501_52
   MetaNetX MNXR97908

31. Putrescine Transaminase (PTRCTA), EC 2.6.1.29, 2.6.1.82
   2-Oxoglutarate + Putrescine -> 4-Aminobutanal + L-Glutamate  (cytosol)
   Genes: k141_1501_40
   Rhea 23816, 23817; KEGG R01155; MetaNetX MNXR103337